Common Pathway For Synthesis of Aromatic Compounds (DAHP synthase to chorismate) in Burkholderia cepacia
Subsystem of Burkholderia_cepacia_R1808_SEED_model (yw595/SEED), a genome-scale metabolic model of Burkholderia cepacia. It holds 7 reactions and 13 genes.

1. Phosphoenolpyruvate:D-erythrose-4-phosphate (rxn01332), EC 4.1.2.15
   H2O + Phosphoenolpyruvate + D-Erythrose4-phosphate → Phosphate + H+ + DAHP  (cytosol)
   Genes: (peg.1884) or (peg.2568) or (peg.4595)

2. 2-Dehydro-3-deoxy-D-arabino-heptonate 7-phosphate phosphate-lyase (rxn02212), EC 4.2.3.4
   DAHP → Phosphate + H+ + 5-Dehydroquinate  (cytosol)
   Genes: peg.5211

3. 3-Dehydroquinate hydro-lyase (rxn02213), EC 4.2.1.10
   5-Dehydroquinate → H2O + 3-Dehydroshikimate  (cytosol)
   Genes: (peg.2050) or (peg.3692)

4. Shikimate:NADP+ 5-oxidoreductase (rxn01740), EC 1.1.1.282
   NADP + Shikimate ⇌ NADPH + H+ + 3-Dehydroshikimate  (cytosol)
   Genes: (peg.2051) or (peg.3211) or (peg.3698)

5. ATP:shikimate 3-phosphotransferase (rxn01739), EC 2.7.1.71
   ATP + Shikimate ⇌ ADP + 3-phosphoshikimate  (cytosol)
   Genes: peg.5210

6. Phosphoenolpyruvate:3-phosphoshikimate (rxn02476), EC 2.5.1.19
   Phosphoenolpyruvate + 3-phosphoshikimate ⇌ Phosphate + H+ + 5-O--1-Carboxyvinyl-3-phosphoshikimate  (cytosol)
   Genes: (peg.2566) or (peg.3053)

7. 5-O-(1-Carboxyvinyl)-3-phosphoshikimate phosphate-lyase (rxn01255), EC 4.2.3.5
   5-O--1-Carboxyvinyl-3-phosphoshikimate → Phosphate + H+ + Chorismate  (cytosol)
   Genes: peg.4135

Genes: peg.2566, peg.3053, peg.5211, peg.1884, peg.2568, peg.4595, peg.5210, peg.2051, peg.3211, peg.3698, peg.2050, peg.3692, peg.4135